AGORA2 Escherichia coli KTE142: Phenylpropanoid biosynthesis
Organism: Escherichia coli KTE142
4 reactions and 2 genes.

reaction | equation | compartment | EC | gene rule | PMID
Coniferyl aldehyde:NADP oxidoreductase | Coniferaldehyde + H2O + NADP+ ⇌ Ferulate + 2 H+ + NADPH | cytosol | - | A1YU_RS19160 or WP_001299679.1 | -
Coniferyl aldehyde:NAD oxidoreductase | Coniferaldehyde + H2O + NAD+ ⇌ Ferulate + 2 H+ + NADH | cytosol | - | A1YU_RS19160 or WP_001299679.1 | -
sinapoyl aldehyde:NADP oxidoreductase | H2O + NADP+ + Sinapaldehyde ⇌ 2 H+ + NADPH + Sinapate | cytosol | - | WP_001299679.1 or A1YU_RS19160 | -
sinapoyl aldehyde:NAD oxidoreductase | H2O + NAD+ + Sinapaldehyde ⇌ 2 H+ + NADH + Sinapate | cytosol | - | A1YU_RS19160 or WP_001299679.1 | -